EMBL GEMs Megasphaera micronuciformis F0359: Methylglyoxal Metabolism
Organism: Megasphaera micronuciformis F0359
6 reactions and 4 genes.
The model file names no subsystems; reactions are grouped by the subsystem or pathway that their identifiers have in BiGG, VMH, KEGG or MetaCyc, so a group may be only a fragment of its pathway.

1. Methylglyoxal synthase (MGSA), EC 4.2.3.3
   Dihydroxyacetone phosphate → Methylglyoxal + Phosphate  (cytosol)
   Genes: none (spontaneous)

2. Aldose reductase (methylglyoxal) (ALR2), EC 1.1.1.-
   H+ + Methylglyoxal + NADPH → Acetol + NADP+  (cytosol)
   Genes: WP_006943028.1

3. D-Lactaldehyde:NAD+ 1-oxidoreductase (LALDO2x), EC 1.1.1.79
   H+ + Methylglyoxal + NADH → D-Lactaldehyde + NAD+  (cytosol)
   Genes: WP_006941165.1

4. Lacaldehyde reductase (R-propane-1,2-diol forming) (LCARR), EC 1.1.1.77
   H+ + D-Lactaldehyde + NADH ⇌ (R)-Propane-1,2-diol + NAD+  (cytosol)

5. Lactoylglutathione lyase (LGTHL), EC 4.4.1.5
   Reduced glutathione + Methylglyoxal → (R)-S-Lactoylglutathione  (cytosol)
   Genes: WP_040773529.1

6. Hydroxyacylglutathione hydrolase (GLYOX), EC 3.1.2.6
   H2O + (R)-S-Lactoylglutathione → Reduced glutathione + H+ + D-Lactate  (cytosol)
   Genes: WP_006942826.1

Genes: WP_006943028.1, WP_006942826.1, WP_006941165.1, WP_040773529.1